KBase model GCF_000724605.1: Pyruvate metabolism
Organism: Actinotignum schaalii
6 reactions and 10 genes.
The model file names no subsystems; reactions are grouped by the subsystem or pathway that their identifiers have in BiGG, VMH, KEGG or MetaCyc, so a group may be only a fragment of its pathway.

1. phosphate:oxaloacetate carboxy-lyase (adding phosphate;phosphoenolpyruvate-forming), EC 4.1.1.31
   Phosphate + Oxaloacetate + H+ <=> H2O + CO2 + Phosphoenolpyruvate  (cytosol)
   Genes: ppc
   KEGG R00345

2. ATP:pyruvate,phosphate phosphotransferase, EC 2.7.9.1
   ATP + Phosphate + Pyruvate <=> PPi + AMP + Phosphoenolpyruvate + 2 H+  (cytosol)
   Genes: ppdK
   KEGG R00206

3. (S)-Lactate:ferricytochrome-c 2-oxidoreductase, EC 1.1.2.3
   2 Cytochrome c3+ + L-Lactate <=> Pyruvate + 2 H+ + 2 Cytochrome c2+  (cytosol)
   Genes: FB03_RS07230
   KEGG R00196

4. Acetyl-CoA:formate C-acetyltransferase, EC 2.3.1.54
   Acetyl-CoA + Formate <=> CoA + Pyruvate  (cytosol)
   Genes: (FB03_RS08535 and pflB and FB03_RS03475) or (FB03_RS08540 and pflA)
   KEGG R00212

5. (S)-Malate:NADP+ oxidoreductase(oxaloacetate-decarboxylating), EC 1.1.1.40
   NADP + L-Malate => NADPH + CO2 + Pyruvate  (cytosol)
   Genes: FB03_RS08750
   KEGG R00216

6. (R)-S-Lactoylglutathione hydrolase, EC 3.1.2.6
   H2O + (R)-S-Lactoylglutathione => GSH + H+ + D-Lactate  (cytosol)
   Genes: FB03_RS01605
   KEGG R01736

Genes: ppc, FB03_RS07230, ppdK, FB03_RS08750, FB03_RS01605, FB03_RS08535, pflB, FB03_RS03475, FB03_RS08540, pflA